Organism: Prevotella bivia DSM 20514
Category: Metabolite Pathway / Metabolic
Propagated by homology from SMP0001761

Description:
Phospholipids are membrane components in E. coli. The major phospholipids of E. coli are phosphatidylethanolamine, phosphatidylglycerol, and cardiolipin. All phospholipids contain sn-glycerol-3-phosphate esterified with fatty acids at the sn-1 and sn-2 positions. The reaction starts from a glycerone phosphate (dihydroxyacetone phosphate) produced in glycolysis. The glycerone phosphate is transformed into an sn-glycerol 3-phosphate (glycerol 3 phosphate) by NADPH-driven glycerol-3-phosphate dehydrogenase. sn-Glycerol 3-phosphate is transformed to a 1-acyl-sn-glycerol 3-phosphate (lysophosphatidic acid). This can be achieved by an sn-glycerol-3-phosphate acyltransferase that interacts either with a long-chain acyl-CoA or with an acyl-[acp]. The 1-acyl-sn-glycerol 3-phosphate is transformed into a 1,2-diacyl-sn-glycerol 3-phosphate (phosphatidic acid) through a 1-acylglycerol-3-phosphate O-acyltransferase. This compound is then converted into a CPD-diacylglycerol through a CTP phosphatidate cytididyltransferase. CPD-diacylglycerol can be transformed either into an L-1-phosphatidylserine or an L-1-phosphatidylglycerol-phosphate through a phosphatidylserine synthase or a phosphatidylglycerophosphate synthase, respectively. The L-1-phosphatidylserine transforms into L-1-phosphatidylethanolamine through a phosphatidylserine decarboxylase. On the other hand, L-1-phosphatidylglycerol-phosphate gets transformed into an L-1-phosphatidyl-glycerol through a phosphatidylglycerophosphatase. These 2 products combine to produce a cardiolipin and an ethanolamine. The L-1 phosphatidyl-glycerol can also interact with cardiolipin synthase resulting in a glycerol and a cardiolipin.

Pathway: Phospholipid Biosynthesis CL(10:0/12:0/10:0/12:0) (SMP0552275)